One subsystem of AGORA2 Erysipelotrichaceae nov ERR171269, a genome-scale metabolic model of Erysipelotrichaceae nov ERR171269, version 2.01: 55 reactions and 39 genes.

reaction | equation | compartment | EC | gene rule | PMID
Adenylate Kinase | AMP + ATP <=> 2 ADP | cytosol | 2.7.4.3 | ERR171269.contigs.RAST.CDS.4373 | -
Adenylate Cyclase | ATP => 3,5-cyclic AMP(1-) + Diphosphate | cytosol | 4.6.1.1 | (ERR171269.contigs.RAST.CDS.3703 or ERR171269.contigs.RAST.CDS.3961) or (ERR171269.contigs.RAST.CDS.3703 or ERR171269.contigs.RAST.CDS.3961) | -
ADPribose Diphosphatase | ADPribose + Water => AMP + 2 proton + alpha-D-Ribose 5-phosphate | cytosol | 3.6.1.13 | ERR171269.contigs.RAST.CDS.4185 | -
Adenylosuccinate Synthase | L-aspartate + GTP + IMP => N6-(1,2-Dicarboxyethyl)-AMP + GDP + 2 proton + hydrogenphosphate | cytosol | 6.3.4.4 | ERR171269.contigs.RAST.CDS.4092 | -
3, 5-Bisphosphate Nucleotidase | Water + adenosine 3,5-bismonophosphate(4-) => AMP + hydrogenphosphate | cytosol | 3.1.3.7, 3.1.3.97 | - | -
ATPcytidine 5-Phosphotransferase | ATP + Cytidine => ADP + CMP + proton | cytosol | 2.7.1.213, 2.7.1.48 | ERR171269.contigs.RAST.CDS.1010 or ERR171269.contigs.RAST.CDS.453 | -
cytidine kinase (GTP) | Cytidine + GTP => CMP + GDP + proton | cytosol | 2.7.1.213, 2.7.1.48 | ERR171269.contigs.RAST.CDS.1010 or ERR171269.contigs.RAST.CDS.453 | -
Cytidylate Kinase (CMP) | ATP + CMP <=> ADP + CDP | cytosol | 2.7.4.14, 2.7.4.25 | ERR171269.contigs.RAST.CDS.785 or ERR171269.contigs.RAST.CDS.1115 or ERR171269.contigs.RAST.CDS.4115 | -
Nucleoside-Diphosphate Kinase (ATP:CDP) | ATP + CDP <=> ADP + CTP | cytosol | 2.7.4.6 | ERR171269.contigs.RAST.CDS.196 | -
ribonucleoside-triphosphate reductase (CTP) | CTP + Reduced thioredoxin => dCTP + Water + Oxidized thioredoxin | cytosol | 1.17.4.2 | ERR171269.contigs.RAST.CDS.4821 or ERR171269.contigs.RAST.CDS.2761 or ERR171269.contigs.RAST.CDS.1451 | -
Nucleoside-Diphosphate Kinase (ATP:dCDP) | ATP + dCDP <=> ADP + dCTP | cytosol | 2.7.4.6 | ERR171269.contigs.RAST.CDS.196 | -
Ribonucleoside-Diphosphate Reductase (CDP) | CDP + Reduced thioredoxin => dCDP + Water + Oxidized thioredoxin | cytosol | 1.17.4.1 | ERR171269.contigs.RAST.CDS.2123 or (ERR171269.contigs.RAST.CDS.2125 and unknown genes or ERR171269.contigs.RAST.CDS.2122 | -
Cytidylate Kinase (dCMP) | ATP + dCMP <=> ADP + dCDP | cytosol | 2.7.4.13, 2.7.4.14, 2.7.4.25 | ERR171269.contigs.RAST.CDS.785 or ERR171269.contigs.RAST.CDS.1115 or ERR171269.contigs.RAST.CDS.4115 | -
Deoxyguanylate Kinase (dGMP:ATP) | ATP + dGMP <=> ADP + dGDP | cytosol | 2.7.4.12, 2.7.4.13, 2.7.4.8 | ERR171269.contigs.RAST.CDS.2737 or ERR171269.contigs.RAST.CDS.3672 | -
Nucleoside-Diphosphate Kinase (ATP:dGDP) | ATP + dGDP <=> ADP + dGTP | cytosol | 2.7.4.6 | ERR171269.contigs.RAST.CDS.196 | -
Nucleoside triphosphate tripolyhydrolase | dGTP + Water => Deoxyguanosine + triphosphate(5-) | cytosol | 3.1.5.1 | ERR171269.contigs.RAST.CDS.2796 or ERR171269.contigs.RAST.CDS.2159 | -
adenylate kinase (Inorganic triphosphate) | AMP + triphosphate(5-) <=> ADP + Diphosphate | cytosol | 2.7.4.3 | ERR171269.contigs.RAST.CDS.4373 | -
Deoxyuridine Kinase (ATP:Deoxyuridine) | ATP + Deoxyuridine => ADP + dUMP + proton | cytosol | 2.7.1.145, 2.7.1.21 | ERR171269.contigs.RAST.CDS.2899 | -
Thymidylate Synthase | dUMP + 5,10-Methylenetetrahydrofolate => 7,8-Dihydrofolate + dTMP | cytosol | 2.1.1.45 | - | -
DTMP Kinase | ATP + dTMP => ADP + dTDP | cytosol | 2.7.4.12, 2.7.4.13, 2.7.4.9 | ERR171269.contigs.RAST.CDS.4813 | -
Nucleoside-Diphosphate Kinase (ATP:dTDP) | ATP + dTDP <=> ADP + dTTP | cytosol | 2.7.4.6 | ERR171269.contigs.RAST.CDS.196 | -
Deoxyuridine Phosphorylase | Deoxyuridine + hydrogenphosphate <=> 2-Deoxy-D-ribose 1-phosphate + uracil | cytosol | 2.4.2.1, 2.4.2.2, 2.4.2.3, 2.4.2.4 | (ERR171269.contigs.RAST.CDS.1800 or ERR171269.contigs.RAST.CDS.1565 or ERR171269.contigs.RAST.CDS.2659 or ERR171269.contigs.RAST.CDS.2200) or ERR171269.contigs.RAST.CDS.4021 | -
IMP Dehydrogenase | Water + IMP + Nicotinamide adenine dinucleotide => proton + Nicotinamide adenine dinucleotide - reduced + Xanthosine 5-phosphate | cytosol | 1.1.1.205 | ERR171269.contigs.RAST.CDS.3873 | -
GMP Synthase | ATP + L-glutamine + Water + Xanthosine 5-phosphate => AMP + L-glutamate + GMP + 2 proton + Diphosphate | cytosol | 6.3.5.2 | ERR171269.contigs.RAST.CDS.5028 or ERR171269.contigs.RAST.CDS.1846 | -
Guanylate Kinase (GMP:ATP) | ATP + GMP <=> ADP + GDP | cytosol | 2.7.4.8 | ERR171269.contigs.RAST.CDS.3672 or ERR171269.contigs.RAST.CDS.2737 | -
guanylate kinase (GMPdATP) | dATP + GMP <=> dADP + GDP | cytosol | 2.7.4.8 | ERR171269.contigs.RAST.CDS.3672 or ERR171269.contigs.RAST.CDS.2737 | -
Nucleoside-Diphosphate Kinase (ATP:dADP) | ATP + dADP <=> ADP + dATP | cytosol | 2.7.4.6 | ERR171269.contigs.RAST.CDS.196 | -
ATP:AMP Phosphotransferase Ec:2.7.4.11 | ATP + dAMP(2-) <=> ADP + dADP | cytosol | 2.7.4.11 | ERR171269.contigs.RAST.CDS.4373 | -
5-Nucleotidase (GMP) | GMP + Water => Guanosine + hydrogenphosphate | cytosol | 3.1.3.5 | ERR171269.contigs.RAST.CDS.4076 | -
Guanosine ribohydrolase | Guanosine + Water => Guanine + D-ribose | cytosol | 3.2.2.1 | ERR171269.contigs.RAST.CDS.4677 | -
5-Nucleotidase (XMP) | Water + Xanthosine 5-phosphate => hydrogenphosphate + xanthosine | cytosol | 3.1.3.5 | ERR171269.contigs.RAST.CDS.4076 | -
Purine-Nucleoside Phosphorylase (Xanthosine) | hydrogenphosphate + xanthosine <=> alpha-D-Ribose 1-phosphate + Xanthine | cytosol | 2.4.2.-, 2.4.2.1 | ERR171269.contigs.RAST.CDS.2200 or ERR171269.contigs.RAST.CDS.1800 or ERR171269.contigs.RAST.CDS.2659 or ERR171269.contigs.RAST.CDS.1565 | -
Purine-Nucleoside Phosphorylase (Adenosine) | Adenosine + hydrogenphosphate <=> Adenine + alpha-D-Ribose 1-phosphate | cytosol | 2.4.2.1 | ERR171269.contigs.RAST.CDS.2200 or ERR171269.contigs.RAST.CDS.1565 or ERR171269.contigs.RAST.CDS.2659 or ERR171269.contigs.RAST.CDS.1800 | -
adenine deaminase | Adenine + Water + proton => Hypoxanthine + Ammonium | cytosol | 3.5.4.2 | ERR171269.contigs.RAST.CDS.3520 or ERR171269.contigs.RAST.CDS.3773 or ERR171269.contigs.RAST.CDS.2428 | -
hypoxanthine dehydrogenase | Water + Hypoxanthine + Nicotinamide adenine dinucleotide => proton + Nicotinamide adenine dinucleotide - reduced + Xanthine | cytosol | 1.17.1.4 | ERR171269.contigs.RAST.CDS.1716 or ERR171269.contigs.RAST.CDS.1717 | -
Xanthosine hydrolase | Water + xanthosine => D-ribose + Xanthine | cytosol | 3.2.2.8 | ERR171269.contigs.RAST.CDS.4677 | -
Inosine hydrolase | Water + Inosine => Hypoxanthine + D-ribose | cytosol | 3.2.2.8 | ERR171269.contigs.RAST.CDS.4677 | -
Nucleoside-Diphosphate Kinase (ATP:GDP) | ATP + GDP <=> ADP + GTP | cytosol | 2.7.4.6 | ERR171269.contigs.RAST.CDS.196 | -
Nucleoside-Diphosphate Kinase (ATP:UDP) | ATP + UDP <=> ADP + UTP | cytosol | 2.7.4.6 | ERR171269.contigs.RAST.CDS.196 | -
CTP Synthase (NH3) | ATP + Ammonium + UTP => ADP + CTP + 2 proton + hydrogenphosphate | cytosol | 6.3.4.2 | ERR171269.contigs.RAST.CDS.4095 | -
UTPcytidine 5-phosphotransferase | Cytidine + UTP => CMP + proton + UDP | cytosol | 2.7.1.48 | ERR171269.contigs.RAST.CDS.1010 or ERR171269.contigs.RAST.CDS.453 | -
ribonucleoside-triphosphate reductase (UTP) | Reduced thioredoxin + UTP => dUTP + Water + Oxidized thioredoxin | cytosol | 1.17.4.2 | ERR171269.contigs.RAST.CDS.4821 or ERR171269.contigs.RAST.CDS.2761 or ERR171269.contigs.RAST.CDS.1451 | -
Nucleoside-Diphosphate Kinase (ATP:dUDP) | ATP + dUDP <=> ADP + dUTP | cytosol | 2.7.4.6 | ERR171269.contigs.RAST.CDS.196 | -
5-Nucleotidase (dAMP) | dAMP(2-) + Water => 2-deoxyadenosine + hydrogenphosphate | cytosol | 3.1.3.5, 3.1.3.89 | ERR171269.contigs.RAST.CDS.4076 | -
5-Nucleotidase (AMP) | AMP + Water => Adenosine + hydrogenphosphate | cytosol | 3.1.3.5 | ERR171269.contigs.RAST.CDS.4076 | -
5-Nucleotidase (dGMP) | dGMP + Water => Deoxyguanosine + hydrogenphosphate | cytosol | 3.1.3.5, 3.1.3.89 | ERR171269.contigs.RAST.CDS.4076 | -
Ribonucleoside-Diphosphate Reductase (ADP) | ADP + Reduced thioredoxin => dADP + Water + Oxidized thioredoxin | cytosol | 1.17.4.1 | ERR171269.contigs.RAST.CDS.2123 or (ERR171269.contigs.RAST.CDS.2125 and unknown genes or ERR171269.contigs.RAST.CDS.2122 | -
Ribonucleoside-Diphosphate Reductase (GDP) | GDP + Reduced thioredoxin => dGDP + Water + Oxidized thioredoxin | cytosol | 1.17.4.1 | ERR171269.contigs.RAST.CDS.2123 or unknown genes and ERR171269.contigs.RAST.CDS.2125) or ERR171269.contigs.RAST.CDS.2122 | -
Ribonucleoside-Diphosphate Reductase (UDP) | Reduced thioredoxin + UDP => dUDP + Water + Oxidized thioredoxin | cytosol | 1.17.4.1 | ERR171269.contigs.RAST.CDS.2123 or unknown genes and ERR171269.contigs.RAST.CDS.2125) or ERR171269.contigs.RAST.CDS.2122 | -
ribonucleoside-triphosphate reductase (ATP) | ATP + Reduced thioredoxin => dATP + Water + Oxidized thioredoxin | cytosol | 1.17.4.2 | ERR171269.contigs.RAST.CDS.4821 or ERR171269.contigs.RAST.CDS.1451 or ERR171269.contigs.RAST.CDS.2761 | -
ribonucleoside-triphosphate reductase (GTP) | GTP + Reduced thioredoxin => dGTP + Water + Oxidized thioredoxin | cytosol | 1.17.4.2 | ERR171269.contigs.RAST.CDS.1451 or ERR171269.contigs.RAST.CDS.2761 or ERR171269.contigs.RAST.CDS.4821 | -
Thymidine Kinase (ATP:Thymidine) | ATP + Thymidine => ADP + dTMP + proton | cytosol | 2.7.1.145, 2.7.1.21 | ERR171269.contigs.RAST.CDS.2899 | -
uridylate kinase (UMP) | ATP + UMP => ADP + UDP | cytosol | 2.7.4.22 | - | -
ITPcytidine 5-phosphotransferase | Cytidine + ITP(3-) => CMP + proton + IDP(3-) | cytosol | 2.7.4.14 | ERR171269.contigs.RAST.CDS.785 or ERR171269.contigs.RAST.CDS.4115 or ERR171269.contigs.RAST.CDS.1115 | -
Nucleoside-Diphosphate Kinase (ATP:IDP) | ATP + IDP(3-) <=> ADP + ITP(3-) | cytosol | 2.7.4.6 | ERR171269.contigs.RAST.CDS.196 | -

Genes: ERR171269.contigs.RAST.CDS.3520, ERR171269.contigs.RAST.CDS.3773, ERR171269.contigs.RAST.CDS.2428, ERR171269.contigs.RAST.CDS.4373, ERR171269.contigs.RAST.CDS.3703, ERR171269.contigs.RAST.CDS.3961, ERR171269.contigs.RAST.CDS.4185, ERR171269.contigs.RAST.CDS.4092, ERR171269.contigs.RAST.CDS.4095, ERR171269.contigs.RAST.CDS.1010, ERR171269.contigs.RAST.CDS.453, ERR171269.contigs.RAST.CDS.785, ERR171269.contigs.RAST.CDS.4115, ERR171269.contigs.RAST.CDS.1115, ERR171269.contigs.RAST.CDS.2737, ERR171269.contigs.RAST.CDS.3672, ERR171269.contigs.RAST.CDS.4813, ERR171269.contigs.RAST.CDS.2899, ERR171269.contigs.RAST.CDS.1800, ERR171269.contigs.RAST.CDS.1565, ERR171269.contigs.RAST.CDS.2659, ERR171269.contigs.RAST.CDS.2200, ERR171269.contigs.RAST.CDS.4021, ERR171269.contigs.RAST.CDS.5028, ERR171269.contigs.RAST.CDS.1846, ERR171269.contigs.RAST.CDS.4677, ERR171269.contigs.RAST.CDS.1716, ERR171269.contigs.RAST.CDS.1717, ERR171269.contigs.RAST.CDS.3873, ERR171269.contigs.RAST.CDS.196, ERR171269.contigs.RAST.CDS.4076, ERR171269.contigs.RAST.CDS.2796, ERR171269.contigs.RAST.CDS.2159, ERR171269.contigs.RAST.CDS.2123, ERR171269.contigs.RAST.CDS.2125, ERR171269.contigs.RAST.CDS.2122, ERR171269.contigs.RAST.CDS.4821, ERR171269.contigs.RAST.CDS.1451, ERR171269.contigs.RAST.CDS.2761

Subsystem: Nucleotide interconversion